Pathway: One carbon pool by folate - Xanthomonas citri pv. citri MN10
KEGG pathway xcw00670
Organism: Xanthomonas citri pv. citri MN10 (Prokaryotes > Bacteria > other Gammaproteobacteria > Xanthomonas)
The steps and any description are KEGG's general ones. This genome's genes are matched to them by orthology.
Class: Metabolism > Metabolism of cofactors and vitamins

C1-unit interconversion, prokaryotes (module M00140, partly present)
1) Tetrahydrofolate <=> 5,10-Methylenetetrahydrofolate. 5,10-Methylenetetrahydrofolate + Glycine + H2O <=> Tetrahydrofolate + L-Serine (R00945, EC 2.1.2.1). Catalysed by glycine hydroxymethyltransferase: J162_00862.
2) 5,10-Methylenetetrahydrofolate <=> 5,10-Methenyltetrahydrofolate. 5,10-Methylenetetrahydrofolate + NADP+ <=> 5,10-Methenyltetrahydrofolate + NADPH (R01220, EC 1.5.1.5). Catalysed by methylenetetrahydrofolate dehydrogenase (NADP+) / methenyltetrahydrofolate cyclohydrolase: J162_02450.
3) 5,10-Methenyltetrahydrofolate <=> 10-Formyltetrahydrofolate. 5,10-Methenyltetrahydrofolate + H2O <=> 10-Formyltetrahydrofolate + H+ (R01655, EC 3.5.4.9). Catalysed by methylenetetrahydrofolate dehydrogenase (NADP+) / methenyltetrahydrofolate cyclohydrolase: J162_02450.
4) 10-Formyltetrahydrofolate <=> Tetrahydrofolate. Reaction R00943. No gene is listed for this step.

Further reactions
* 5-Methyltetrahydrofolate <=> Tetrahydrofolate. 5-Methyltetrahydrofolate + L-Homocysteine <=> Tetrahydrofolate + L-Methionine (R00946, EC 2.1.1.13). Catalysed by 5-methyltetrahydrofolate--homocysteine methyltransferase: J162_01708, J162_01709.
* Tetrahydrofolate <=> 5,10-Methylenetetrahydrofolate. [Protein]-S8-aminomethyldihydrolipoyllysine + Tetrahydrofolate <=> Dihydrolipoylprotein + 5,10-Methylenetetrahydrofolate + Ammonia (R04125, EC 2.1.2.10). Catalysed by glycine cleavage system T protein (aminomethyltransferase): J162_03226.
* 5,10-Methylenetetrahydrofolate <=> Dihydrofolate. dUMP + 5,10-Methylenetetrahydrofolate <=> Dihydrofolate + dTMP (R02101, EC 2.1.1.45). Catalysed by thymidylate synthase: J162_00965.
* Dihydrofolate <=> Tetrahydrofolate. Tetrahydrofolate + NAD+ <=> Dihydrofolate + NADH + H+ (R00936, EC 1.5.1.3). Catalysed by dihydrofolate reductase: J162_00967.
* Dihydrofolate <=> Tetrahydrofolate. Tetrahydrofolate + NADP+ <=> Dihydrofolate + NADPH + H+ (R00939, EC 1.5.1.3). Catalysed by dihydrofolate reductase: J162_00967.
* 5,10-Methylenetetrahydrofolate => 5-Methyltetrahydrofolate. 5-Methyltetrahydrofolate + NAD+ <=> 5,10-Methylenetetrahydrofolate + NADH + H+ (R07168, EC 1.5.1.54). Catalysed by methylenetetrahydrofolate reductase (NADH): J162_00912, J162_00446.
* 5,10-Methenyltetrahydrofolate => Folinic acid. Folinic acid <=> 5,10-Methenyltetrahydrofolate + H2O (R02300, EC 2.1.2.10). Catalysed by glycine cleavage system T protein (aminomethyltransferase): J162_03226.
* Folinic acid => 5,10-Methenyltetrahydrofolate. ATP + Folinic acid + H+ <=> ADP + Orthophosphate + 5,10-Methenyltetrahydrofolate (R02301, EC 6.3.3.2). Catalysed by 5-formyltetrahydrofolate cyclo-ligase: J162_03575.
* 5,10-Methenyltetrahydrofolate => Tetrahydrofolate. 5'-Phosphoribosylglycinamide + 5,10-Methenyltetrahydrofolate + H2O <=> 5'-Phosphoribosyl-N-formylglycinamide + Tetrahydrofolate (R04326, EC 2.1.2.2). Catalysed by phosphoribosylglycinamide formyltransferase 1: J162_03125.
* 10-Formyltetrahydrofolate => Tetrahydrofolate. 10-Formyltetrahydrofolate + H2O <=> Formate + Tetrahydrofolate (R00944, EC 3.5.1.10). Catalysed by formyltetrahydrofolate deformylase: J162_00439.
* 10-Formyltetrahydrofolate => Tetrahydrofolate. L-Methionyl-tRNA + 10-Formyltetrahydrofolate <=> Tetrahydrofolate + N-Formylmethionyl-tRNA (R03940, EC 2.1.2.9). Catalysed by methionyl-tRNA formyltransferase: J162_03955.
* 10-Formyltetrahydrofolate <=> Tetrahydrofolate. 10-Formyltetrahydrofolate + 5'-Phosphoribosylglycinamide <=> Tetrahydrofolate + 5'-Phosphoribosyl-N-formylglycinamide (R04325, EC 2.1.2.2). Catalysed by phosphoribosylglycinamide formyltransferase 1: J162_03125.
* 10-Formyltetrahydrofolate <=> Tetrahydrofolate. 10-Formyltetrahydrofolate + 1-(5'-Phosphoribosyl)-5-amino-4-imidazolecarboxamide <=> Tetrahydrofolate + 1-(5'-Phosphoribosyl)-5-formamido-4-imidazolecarboxamide (R04560, EC 2.1.2.3). Catalysed by phosphoribosylaminoimidazolecarboxamide formyltransferase / IMP cyclohydrolase: J162_00630.
* Folate => Tetrahydrofolate. Tetrahydrofolate + 2 NAD+ <=> Folate + 2 NADH + 2 H+ (R00937, EC 1.5.1.3). Catalysed by dihydrofolate reductase: J162_00967.
* Folate => Tetrahydrofolate. Tetrahydrofolate + 2 NADP+ <=> Folate + 2 NADPH + 2 H+ (R00940, EC 1.5.1.3). Catalysed by dihydrofolate reductase: J162_00967.
* Folate <=> Dihydrofolate. Dihydrofolate + NAD+ <=> Folate + NADH + H+ (R02235, EC 1.5.1.3). Catalysed by dihydrofolate reductase: J162_00967.
* Folate <=> Dihydrofolate. Dihydrofolate + NADP+ <=> Folate + NADPH + H+ (R02236, EC 1.5.1.3). Catalysed by dihydrofolate reductase: J162_00967.

Modules complete in this genome
* Tetrahydrofolate biosynthesis, GTP => THF (M00126)
* Methionine degradation (M00035)
* Cysteine biosynthesis, homocysteine + serine => cysteine (M00338)
* Betaine biosynthesis, choline => betaine (M00555)
* Glycine cleavage system (M00621)
